Linoleic acid metabolism in Sulfurimonas denitrificans (strain ATCC 33889 / DSM 1251)
Subsystem of Path2Models BMID000000141216, a genome-scale metabolic model of Sulfurimonas denitrificans (strain ATCC 33889 / DSM 1251). It holds 1 reaction and 1 gene.
The model assigns no subsystems; reactions are grouped by the KEGG pathway of their KEGG reaction, so a group may be only a fragment of its pathway. Arrows are two-way because the pipeline did not curate directions.

reaction | equation | compartment | EC | gene rule | PMID
Phosphatidylcholine 2-acylhydrolase | linoleate + 1-acylglycerophosphocholine <-> a 1,2-diacyl-sn-glycero-3-phosphocholine + H2O | intracellular | 3.1.1.4 | Suden_0016 | -